sucrose degradation II (sucrose synthase) in an organism that the file does not name
Subsystem of halo_metacycmodel_60 (Halo-GEM), a genome-scale metabolic model of an organism that the file does not name. It holds 4 reactions and 6 genes.

1. UTP-glucose-1-phosphate uridylyltransferase;UTP--glucose-1-phosphate uridylyltransferase;UDP-glucose pyrophosphorylase;UTPmdashglucose-1-phosphate uridylyltransferase;UTP:glucose-1-phosphate uridylyltransferase;UDP-galactose/glucose pyrophosphorylase;UDP-D-glucose pyrophosphorylase (GLUC1PURIDYLTRANS-RXN), EC 2.7.7.64, 2.7.7.9
   alpha-D-glucopyranose 1-phosphate + H+ + UTP <=> UDP-alpha-D-glucose + diphosphate  (system)
   Genes: g0541
   Evidence: PMID 16829585

2. fructokinase;ATP:D-fructose 6-phosphotransferase;manno(fructo)kinase (FRUCTOKINASE-RXN), EC 2.7.1.4
   ATP + beta-D-fructofuranose => ADP + beta-D-fructofuranose 6-phosphate + H+  (system)
   Genes: g3431

3. phosphohexose isomerase;phosphoglucose isomerase;glucose-6-phosphate isomerase;Glucose-6-phosphate isomerase;glucose 6-phosphate isomerase (PGLUCISOM-RXN), EC 5.3.1.9
   D-glucose-6-phosphate <=> beta-D-fructofuranose 6-phosphate  (system)
   Genes: g0457 or g3393

4. phosphoglucomutase;alpha-phosphoglucomutase (PHOSPHOGLUCMUT-RXN), EC 5.4.2.2
   alpha-D-glucopyranose 1-phosphate <=> D-glucose-6-phosphate  (system)
   Genes: g0542 or g2440